Pathway: Carbon metabolism - Hyphomicrobium denitrificans 1NES1
KEGG pathway hdt01200
Organism: Hyphomicrobium denitrificans 1NES1 (Prokaryotes > Bacteria > Alphaproteobacteria > Hyphomicrobium)
Derived from the reference map by orthology, which does not show that the pathway is active here.
Only part of this genome's gene assignments is listed here.
Class: Pathway map

## Pentose phosphate pathway (Pentose phosphate cycle) (module M00004, complete in this genome)
1. beta-D-Glucose 6-phosphate => D-Glucono-1,5-lactone 6-phosphate. beta-D-Glucose 6-phosphate + NADP+ <=> D-Glucono-1,5-lactone 6-phosphate + NADPH + H+ (R02736, EC 1.1.1.363, 1.1.1.49). Catalysed by glucose-6-phosphate 1-dehydrogenase: HYPDE_26198. Alternatively: beta-D-Glucose 6-phosphate + NAD+ <=> D-Glucono-1,5-lactone 6-phosphate + NADH + H+ (R10907, EC 1.1.1.363). Catalysed by glucose-6-phosphate 1-dehydrogenase: HYPDE_26198.
2. D-Glucono-1,5-lactone 6-phosphate => 6-Phospho-D-gluconate. D-Glucono-1,5-lactone 6-phosphate + H2O <=> 6-Phospho-D-gluconate (R02035, EC 3.1.1.31). Catalysed by 6-phosphogluconolactonase: HYPDE_26183.
3. 6-Phospho-D-gluconate => D-Ribulose 5-phosphate. 6-Phospho-D-gluconate + NADP+ <=> D-Ribulose 5-phosphate + CO2 + NADPH + H+ (R01528, EC 1.1.1.44). Catalysed by 6-phosphogluconate dehydrogenase: HYPDE_26203. Alternatively: 6-Phospho-D-gluconate + NAD+ <=> D-Ribulose 5-phosphate + CO2 + NADH + H+ (R10221, EC 1.1.1.343). Catalysed by 6-phosphogluconate dehydrogenase: HYPDE_26203.
4. D-Ribulose 5-phosphate <=> D-Xylulose 5-phosphate (R01529, EC 5.1.3.1). Catalysed by ribulose-phosphate 3-epimerase: HYPDE_38833.
5. From the product of step 3: D-Ribulose 5-phosphate <=> D-Ribose 5-phosphate. D-Ribose 5-phosphate <=> D-Ribulose 5-phosphate (R01056, EC 5.3.1.6). Catalysed by ribose 5-phosphate isomerase A: HYPDE_31073.
6. D-Ribose 5-phosphate + D-Xylulose 5-phosphate <=> Sedoheptulose 7-phosphate + D-Glyceraldehyde 3-phosphate. Sedoheptulose 7-phosphate + D-Glyceraldehyde 3-phosphate <=> D-Ribose 5-phosphate + D-Xylulose 5-phosphate (R01641, EC 2.2.1.1). Catalysed by transketolase: HYPDE_26213, HYPDE_29993.
7. Sedoheptulose 7-phosphate + D-Glyceraldehyde 3-phosphate <=> D-Erythrose 4-phosphate + D-Fructose 6-phosphate (R08575, EC 2.2.1.2). Catalysed by transaldolase: HYPDE_39443; transaldolase / glucose-6-phosphate isomerase: HYPDE_26208.
8. D-Erythrose 4-phosphate + D-Xylulose 5-phosphate <=> D-Fructose 6-phosphate + D-Glyceraldehyde 3-phosphate. D-Fructose 6-phosphate + D-Glyceraldehyde 3-phosphate <=> D-Erythrose 4-phosphate + D-Xylulose 5-phosphate (R01067, EC 2.2.1.1). Catalysed by transketolase: HYPDE_26213, HYPDE_29993.
9. D-Fructose 6-phosphate <=> alpha-D-Glucose 6-phosphate. alpha-D-Glucose 6-phosphate <=> D-Fructose 6-phosphate (R13199, EC 5.3.1.9). Catalysed by glucose-6-phosphate isomerase: HYPDE_36598; transaldolase / glucose-6-phosphate isomerase: HYPDE_26208.
10. alpha-D-Glucose 6-phosphate <=> beta-D-Glucose 6-phosphate (R02739, EC 5.3.1.9). Catalysed by glucose-6-phosphate isomerase: HYPDE_36598; transaldolase / glucose-6-phosphate isomerase: HYPDE_26208.

## Citrate cycle (TCA cycle, Krebs cycle) (module M00009, complete in this genome)
1. Acetyl-CoA + Oxaloacetate <=> Citrate. Citrate + CoA <=> Acetyl-CoA + H2O + Oxaloacetate (R00351, EC 2.3.3.1). Catalysed by citrate synthase: gltA (HYPDE_29048).
2. Citrate => Isocitrate. Citrate <=> cis-Aconitate + H2O (R01325, EC 4.2.1.3). Catalysed by aconitate hydratase: HYPDE_39603. Then: Isocitrate <=> cis-Aconitate + H2O (R01900, EC 4.2.1.3). Catalysed by aconitate hydratase: HYPDE_39603. Alternatively: Citrate <=> Isocitrate (R01324, EC 4.2.1.3). Catalysed by aconitate hydratase: HYPDE_39603.
3. Isocitrate => 2-Oxoglutarate. Isocitrate + NADP+ <=> Oxalosuccinate + NADPH + H+ (R01899, EC 1.1.1.42). Catalysed by isocitrate dehydrogenase: HYPDE_33618. Then: Oxalosuccinate <=> 2-Oxoglutarate + CO2 (R00268, EC 1.1.1.42). Catalysed by isocitrate dehydrogenase: HYPDE_33618. Alternatively: Isocitrate + NADP+ <=> 2-Oxoglutarate + CO2 + NADPH + H+ (R00267, EC 1.1.1.42). Catalysed by isocitrate dehydrogenase: HYPDE_33618.
4. 2-Oxoglutarate + Enzyme N6-(lipoyl)lysine => [Dihydrolipoyllysine-residue succinyltransferase] S-succinyldihydrolipoyllysine. 2-Oxoglutarate + Thiamin diphosphate <=> 3-Carboxy-1-hydroxypropyl-ThPP + CO2 (R00621, EC 1.2.4.2). Catalysed by 2-oxoglutarate dehydrogenase E1 component: sucA (HYPDE_39473). Then: 3-Carboxy-1-hydroxypropyl-ThPP + Enzyme N6-(lipoyl)lysine <=> [Dihydrolipoyllysine-residue succinyltransferase] S-succinyldihydrolipoyllysine + Thiamin diphosphate (R03316, EC 1.2.4.2). Catalysed by 2-oxoglutarate dehydrogenase E1 component: sucA. Alternatively: 2-Oxoglutarate + Enzyme N6-(lipoyl)lysine <=> [Dihydrolipoyllysine-residue succinyltransferase] S-succinyldihydrolipoyllysine + CO2 (R01700, EC 1.2.4.2). Catalysed by 2-oxoglutarate dehydrogenase E1 component: sucA.
5. [Dihydrolipoyllysine-residue succinyltransferase] S-succinyldihydrolipoyllysine => Succinyl-CoA + Enzyme N6-(dihydrolipoyl)lysine. Succinyl-CoA + Enzyme N6-(dihydrolipoyl)lysine <=> CoA + [Dihydrolipoyllysine-residue succinyltransferase] S-succinyldihydrolipoyllysine (R02570, EC 2.3.1.61). Catalysed by 2-oxoglutarate dehydrogenase E2 component (dihydrolipoamide succinyltransferase): HYPDE_39468.
6. Enzyme N6-(dihydrolipoyl)lysine => Enzyme N6-(lipoyl)lysine. Enzyme N6-(dihydrolipoyl)lysine + NAD+ <=> Enzyme N6-(lipoyl)lysine + NADH + H+ (R07618, EC 1.8.1.4). Catalysed by dihydrolipoyl dehydrogenase: HYPDE_27988, HYPDE_39463.
7. Succinyl-CoA <=> Succinate. ATP + Succinate + CoA <=> ADP + Orthophosphate + Succinyl-CoA (R00405, EC 6.2.1.5). Catalysed by succinyl-CoA synthetase alpha subunit: HYPDE_39478; succinyl-CoA synthetase beta subunit: HYPDE_39483.
8. Succinate <=> Fumarate. Quinone + Succinate <=> Hydroquinone + Fumarate (R02164, EC 1.3.5.1). Catalysed by succinate dehydrogenase flavoprotein subunit: sdhA (HYPDE_39523); succinate dehydrogenase iron-sulfur subunit: sdhB (HYPDE_39513); succinate dehydrogenase cytochrome b subunit: HYPDE_39533.
9. Fumarate <=> (S)-Malate. (S)-Malate <=> Fumarate + H2O (R01082, EC 4.2.1.2). Catalysed by fumarate hydratase, class II: fumC (HYPDE_23848).
10. (S)-Malate <=> Oxaloacetate. (S)-Malate + NAD+ <=> Oxaloacetate + NADH + H+ (R00342, EC 1.1.1.37). Catalysed by malate dehydrogenase: HYPDE_39493.

## Glycolysis, core module involving three-carbon compounds (module M00002, complete in this genome)
1. Glycerone phosphate <=> D-Glyceraldehyde 3-phosphate. D-Glyceraldehyde 3-phosphate <=> Glycerone phosphate (R01015, EC 5.3.1.1). Catalysed by triosephosphate isomerase (TIM): HYPDE_31408.
2. D-Glyceraldehyde 3-phosphate <=> 3-Phospho-D-glyceroyl phosphate. D-Glyceraldehyde 3-phosphate + Orthophosphate + NAD+ <=> 3-Phospho-D-glyceroyl phosphate + NADH + H+ (R01061, EC 1.2.1.12). Catalysed by glyceraldehyde 3-phosphate dehydrogenase (phosphorylating): HYPDE_35823.
3. 3-Phospho-D-glyceroyl phosphate <=> 3-Phospho-D-glycerate. ATP + 3-Phospho-D-glycerate <=> ADP + 3-Phospho-D-glyceroyl phosphate (R01512, EC 2.7.2.3). Catalysed by phosphoglycerate kinase: pgk (HYPDE_29998).
4. 3-Phospho-D-glycerate <=> 2-Phospho-D-glycerate. 2-Phospho-D-glycerate <=> 3-Phospho-D-glycerate (R01518, EC 5.4.2.11). Catalysed by 2,3-bisphosphoglycerate-dependent phosphoglycerate mutase: HYPDE_39988.
5. 2-Phospho-D-glycerate <=> Phosphoenolpyruvate. 2-Phospho-D-glycerate <=> Phosphoenolpyruvate + H2O (R00658, EC 4.2.1.11). Catalysed by enolase 1/2/3: HYPDE_30658.
6. Phosphoenolpyruvate => Pyruvate. ATP + Pyruvate <=> ADP + Phosphoenolpyruvate (R00200, EC 2.7.1.40). Catalysed by pyruvate kinase: HYPDE_36823.

## Glycine cleavage system (module M00621, complete in this genome)
1. Glycine + Lipoylprotein <=> [Protein]-S8-aminomethyldihydrolipoyllysine + CO2 (R03425, EC 1.4.4.2). Catalysed by glycine cleavage system P protein (glycine dehydrogenase): HYPDE_38283.
2. [Protein]-S8-aminomethyldihydrolipoyllysine + Tetrahydrofolate <=> Dihydrolipoylprotein + 5,10-Methylenetetrahydrofolate + Ammonia (R04125, EC 2.1.2.10). Catalysed by glycine cleavage system T protein (aminomethyltransferase): HYPDE_22978, HYPDE_25263, HYPDE_38273.
3. Dihydrolipoylprotein => Lipoylprotein. Dihydrolipoylprotein + NAD+ <=> Lipoylprotein + NADH + H+ (R03815, EC 1.8.1.4). Catalysed by dihydrolipoyl dehydrogenase: HYPDE_27988, HYPDE_39463.
4. From the substrate of step 2: Glycine + Tetrahydrofolate => Ammonia + 5,10-Methylenetetrahydrofolate. Glycine + Tetrahydrofolate + NAD+ <=> 5,10-Methylenetetrahydrofolate + Ammonia + CO2 + NADH + H+ (R01221, EC 1.4.1.27). Catalysed by glycine cleavage system P protein (glycine dehydrogenase): HYPDE_38283; dihydrolipoyl dehydrogenase: HYPDE_27988, HYPDE_39463; glycine cleavage system T protein (aminomethyltransferase): HYPDE_22978, HYPDE_25263, HYPDE_38273; glycine cleavage system H protein: HYPDE_38278.

## Serine biosynthesis, glycerate-3P => serine (module M00020, complete in this genome)
1. 3-Phospho-D-glycerate => 3-Phosphonooxypyruvate. 3-Phospho-D-glycerate + NAD+ <=> 3-Phosphonooxypyruvate + NADH + H+ (R01513, EC 1.1.1.95). Catalysed by D-3-phosphoglycerate dehydrogenase / 2-oxoglutarate reductase: HYPDE_26243, HYPDE_38288.
2. 3-Phosphonooxypyruvate => O-Phospho-L-serine. O-Phospho-L-serine + 2-Oxoglutarate <=> 3-Phosphonooxypyruvate + L-Glutamate (R04173, EC 2.6.1.52). Catalysed by phosphoserine aminotransferase: HYPDE_25318, HYPDE_26248, HYPDE_35638.
3. O-Phospho-L-serine => L-Serine. O-Phospho-L-serine + H2O <=> L-Serine + Orthophosphate (R00582, EC 3.1.3.3). Catalysed by phosphoserine phosphatase: HYPDE_38293.

## Propanoyl-CoA metabolism, propanoyl-CoA => succinyl-CoA (module M00741, complete in this genome)
1. Propanoyl-CoA => (S)-Methylmalonyl-CoA. ATP + Propanoyl-CoA + HCO3- <=> ADP + Orthophosphate + (S)-Methylmalonyl-CoA (R01859, EC 6.4.1.3). Catalysed by propionyl-CoA carboxylase alpha subunit: HYPDE_34123; propionyl-CoA carboxylase beta subunit: HYPDE_29748.
2. (S)-Methylmalonyl-CoA => (R)-Methylmalonyl-CoA. (R)-Methylmalonyl-CoA <=> (S)-Methylmalonyl-CoA (R02765, EC 5.1.99.1). Catalysed by methylmalonyl-CoA/ethylmalonyl-CoA epimerase: HYPDE_28923.
3. (R)-Methylmalonyl-CoA <=> Succinyl-CoA (R00833, EC 5.4.99.2). Catalysed by methylmalonyl-CoA mutase: HYPDE_36358, HYPDE_36393.

## Cysteine biosynthesis, serine => cysteine (module M00021, complete in this genome)
1. L-Serine => O-Acetyl-L-serine. L-Serine + Acetyl-CoA <=> O-Acetyl-L-serine + CoA (R00586, EC 2.3.1.30). Catalysed by serine O-acetyltransferase: HYPDE_30803.
2. O-Acetyl-L-serine + Hydrogen sulfide => L-Cysteine. O-Acetyl-L-serine + Hydrogen sulfide <=> L-Cysteine + Acetate (R00897, EC 2.5.1.47). Catalysed by cysteine synthase: HYPDE_28048, HYPDE_41058, HYPDE_41653.

## Phosphate acetyltransferase-acetate kinase pathway, acetyl-CoA => acetate (module M00579, complete in this genome)
1. Acetyl-CoA <=> Acetyl phosphate. Acetyl-CoA + Orthophosphate <=> CoA + Acetyl phosphate (R00230, EC 2.3.1.8). Catalysed by phosphate acetyltransferase: HYPDE_39328.
2. Acetyl phosphate <=> Acetate. ATP + Acetate <=> ADP + Acetyl phosphate (R00315, EC 2.7.2.1). Catalysed by acetate kinase: HYPDE_39333.

## Ethylmalonyl pathway (module M00373, partly present)
1. Acetyl-CoA <=> Acetoacetyl-CoA. 2 Acetyl-CoA <=> CoA + Acetoacetyl-CoA (R00238, EC 2.3.1.9). Catalysed by acetyl-CoA C-acetyltransferase: HYPDE_26573, HYPDE_31643, HYPDE_37618.
2. Acetoacetyl-CoA <=> (R)-3-Hydroxybutanoyl-CoA. (R)-3-Hydroxybutanoyl-CoA + NADP+ <=> Acetoacetyl-CoA + NADPH + H+ (R01977, EC 1.1.1.36). Catalysed by acetoacetyl-CoA reductase: HYPDE_37613.
3. (R)-3-Hydroxybutanoyl-CoA <=> Crotonoyl-CoA. (R)-3-Hydroxybutanoyl-CoA <=> Crotonoyl-CoA + H2O (R03027, EC 4.2.1.55). Catalysed by 3-hydroxybutyryl-CoA dehydratase: HYPDE_36633.
4. Crotonoyl-CoA => (2S)-Ethylmalonyl-CoA. (2S)-Ethylmalonyl-CoA + NADP+ <=> Crotonoyl-CoA + CO2 + NADPH + H+ (R09291, EC 1.3.1.85). Catalysed by crotonyl-CoA carboxylase/reductase: HYPDE_23643.
5. (2S)-Ethylmalonyl-CoA <=> (2R)-Ethylmalonyl-CoA (R09979, EC 5.1.99.1). Catalysed by methylmalonyl-CoA/ethylmalonyl-CoA epimerase: HYPDE_28923.
6. (2R)-Ethylmalonyl-CoA <=> (2S)-Methylsuccinyl-CoA (R09292, EC 5.4.99.63). Catalysed by ethylmalonyl-CoA mutase: HYPDE_23653.
7. (2S)-Methylsuccinyl-CoA => 2-Methylfumaryl-CoA. (2S)-Methylsuccinyl-CoA + Electron-transferring flavoprotein <=> 2-Methylfumaryl-CoA + Reduced electron-transferring flavoprotein (R09293, EC 1.3.8.12). Catalysed by (2S)-methylsuccinyl-CoA dehydrogenase: HYPDE_23628.
8. 2-Methylfumaryl-CoA <=> L-erythro-3-Methylmalyl-CoA. L-erythro-3-Methylmalyl-CoA <=> 2-Methylfumaryl-CoA + H2O (R05076, EC 4.2.1.148). Catalysed by 2-methylfumaryl-CoA hydratase: HYPDE_39543.
9. L-erythro-3-Methylmalyl-CoA <=> Propanoyl-CoA + Glyoxylate. Propanoyl-CoA + Glyoxylate <=> L-erythro-3-Methylmalyl-CoA (R00934, EC 4.1.3.24). Catalysed by malyl-CoA/(S)-citramalyl-CoA lyase: HYPDE_30183, HYPDE_38943.
10. Glyoxylate <=> L-Malyl-CoA. L-Malyl-CoA <=> Acetyl-CoA + Glyoxylate (R00473, EC 4.1.3.24). Catalysed by malyl-CoA/(S)-citramalyl-CoA lyase: HYPDE_30183, HYPDE_38943.
11. L-Malyl-CoA => (S)-Malate. Reaction R10612.
12. From the product of step 9: Propanoyl-CoA => (S)-Methylmalonyl-CoA. Reaction R01859 (HYPDE_34123, HYPDE_29748), as in step 1 of module M00741.
13. (S)-Methylmalonyl-CoA => (R)-Methylmalonyl-CoA. Reaction R02765 (HYPDE_28923), as in step 2 of module M00741.
14. (R)-Methylmalonyl-CoA => Succinyl-CoA. Reaction R00833 (HYPDE_36358, HYPDE_36393), as in step 3 of module M00741.

## Reductive pentose phosphate cycle (Calvin cycle) (module M00165, partly present)
1. CO2 + D-Ribulose 1,5-bisphosphate => 3-Phospho-D-glycerate. Reaction R00024.
2. 3-Phospho-D-glycerate <=> 3-Phospho-D-glyceroyl phosphate. Reaction R01512 (pgk), as in step 3 of module M00002.
3. 3-Phospho-D-glyceroyl phosphate <=> D-Glyceraldehyde 3-phosphate. Reaction R01061 (HYPDE_35823), as in step 2 of module M00002.
4. D-Glyceraldehyde 3-phosphate <=> Glycerone phosphate. Reaction R01015 (HYPDE_31408), as in step 1 of module M00002.
5. D-Glyceraldehyde 3-phosphate + Glycerone phosphate <=> D-Fructose 1,6-bisphosphate. D-Fructose 1,6-bisphosphate <=> Glycerone phosphate + D-Glyceraldehyde 3-phosphate (R01068, EC 4.1.2.13). Catalysed by fructose-bisphosphate aldolase, class I: HYPDE_35828.
6. D-Fructose 1,6-bisphosphate => D-Fructose 6-phosphate. D-Fructose 1,6-bisphosphate + H2O <=> D-Fructose 6-phosphate + Orthophosphate (R00762, EC 3.1.3.11). Catalysed by fructose-1,6-bisphosphatase I: HYPDE_38843; fructose-1,6-bisphosphatase II / sedoheptulose-1,7-bisphosphatase: glpX (HYPDE_29873).
7. D-Fructose 6-phosphate + D-Glyceraldehyde 3-phosphate <=> D-Erythrose 4-phosphate + D-Xylulose 5-phosphate. Reaction R01067 (HYPDE_26213, HYPDE_29993), as in step 8 of module M00004.
8. D-Erythrose 4-phosphate + Glycerone phosphate => Sedoheptulose 1,7-bisphosphate. Sedoheptulose 1,7-bisphosphate <=> Glycerone phosphate + D-Erythrose 4-phosphate (R01829, EC 4.1.2.13). Catalysed by fructose-bisphosphate aldolase, class I: HYPDE_35828.
9. From the product of step 7: D-Erythrose 4-phosphate + D-Fructose 6-phosphate <=> Sedoheptulose 7-phosphate + D-Glyceraldehyde 3-phosphate. Reaction R08575 (HYPDE_39443, HYPDE_26208), as in step 7 of module M00004.
10. From the product of step 8: Sedoheptulose 1,7-bisphosphate => Sedoheptulose 7-phosphate. Sedoheptulose 1,7-bisphosphate + H2O <=> Sedoheptulose 7-phosphate + Orthophosphate (R01845, EC 3.1.3.11, 3.1.3.37). Catalysed by fructose-1,6-bisphosphatase II / sedoheptulose-1,7-bisphosphatase: glpX.
11. Sedoheptulose 7-phosphate + D-Glyceraldehyde 3-phosphate <=> D-Ribose 5-phosphate + D-Xylulose 5-phosphate. Reaction R01641 (HYPDE_26213, HYPDE_29993), as in step 6 of module M00004.
12. D-Ribose 5-phosphate <=> D-Ribulose 5-phosphate. Reaction R01056 (HYPDE_31073), as in step 5 of module M00004.
13. From the product of step 11: D-Xylulose 5-phosphate <=> D-Ribulose 5-phosphate. Reaction R01529 (HYPDE_38833), as in step 4 of module M00004.
14. D-Ribulose 5-phosphate => D-Ribulose 1,5-bisphosphate. ATP + D-Ribulose 5-phosphate <=> ADP + D-Ribulose 1,5-bisphosphate (R01523, EC 2.7.1.19). Catalysed by phosphoribulokinase: HYPDE_38838.

## 3-Hydroxypropionate bi-cycle (module M00376, partly present)
1. Acetyl-CoA => Malonyl-CoA. ATP + Acetyl-CoA + HCO3- <=> ADP + Orthophosphate + Malonyl-CoA (R00742, EC 6.4.1.2). Catalysed by acetyl-CoA carboxylase, biotin carboxylase subunit: HYPDE_27668; acetyl-CoA carboxylase carboxyl transferase subunit alpha: HYPDE_39058; acetyl-CoA carboxylase carboxyl transferase subunit beta: HYPDE_34558; acetyl-CoA carboxylase biotin carboxyl carrier protein: HYPDE_27673.
2. Malonyl-CoA => 3-Oxopropanoate. Reaction R00740.
3. 3-Oxopropanoate => 3-Hydroxypropanoate. Reaction R09289.
4. 3-Hydroxypropanoate => 3-Hydroxypropionyl-CoA. Reaction R09286.
5. 3-Hydroxypropionyl-CoA => Propenoyl-CoA. 3-Hydroxypropionyl-CoA <=> Propenoyl-CoA + H2O (R03045, EC 4.2.1.17). Catalysed by 3-hydroxyacyl-CoA dehydrogenase / enoyl-CoA hydratase / 3-hydroxybutyryl-CoA epimerase: HYPDE_31648.
6. Propenoyl-CoA => Propanoyl-CoA. Reaction R00919.
7. Propanoyl-CoA => (S)-Methylmalonyl-CoA. Reaction R01859 (HYPDE_34123, HYPDE_29748), as in step 1 of module M00741.
8. (S)-Methylmalonyl-CoA => (R)-Methylmalonyl-CoA. Reaction R02765 (HYPDE_28923), as in step 2 of module M00741.
9. (R)-Methylmalonyl-CoA => Succinyl-CoA. Reaction R00833 (HYPDE_36358, HYPDE_36393), as in step 3 of module M00741.
10. Succinyl-CoA <=> Succinate. Reaction R00406.
11. Succinate <=> Fumarate. Reaction R02164 (sdhA, sdhB, HYPDE_39533), as in step 8 of module M00009.
12. Fumarate <=> (S)-Malate. Reaction R01082 (fumC), as in step 9 of module M00009.
13. (S)-Malate <=> L-Malyl-CoA. Reaction R00406.
14. L-Malyl-CoA <=> Acetyl-CoA + Glyoxylate. Reaction R00473 (HYPDE_30183, HYPDE_38943), as in step 10 of module M00373.
15. From the product of step 6: Propanoyl-CoA <=> L-erythro-3-Methylmalyl-CoA. Reaction R00934 (HYPDE_30183, HYPDE_38943), as in step 9 of module M00373.
16. L-erythro-3-Methylmalyl-CoA <=> 2-Methylfumaryl-CoA. Reaction R05076 (HYPDE_39543), as in step 8 of module M00373.
17. 2-Methylfumaryl-CoA => 3-Methylfumaryl-CoA. Reaction R09283.
18. 3-Methylfumaryl-CoA => (3S)-Citramalyl-CoA. Reaction R09282.
19. (3S)-Citramalyl-CoA <=> Acetyl-CoA + Pyruvate (R00237, EC 4.1.3.25). Catalysed by malyl-CoA/(S)-citramalyl-CoA lyase: HYPDE_30183, HYPDE_38943.

## Formaldehyde assimilation, serine pathway (module M00346, partly present)
1. Glycine => L-Serine. 5,10-Methylenetetrahydrofolate + Glycine + H2O <=> Tetrahydrofolate + L-Serine (R00945, EC 2.1.2.1). Catalysed by glycine hydroxymethyltransferase: glyA (HYPDE_33018).
2. L-Serine => Hydroxypyruvate. L-Serine + Glyoxylate <=> Hydroxypyruvate + Glycine (R00588, EC 2.6.1.45). Catalysed by alanine-glyoxylate transaminase / serine-glyoxylate transaminase / serine-pyruvate transaminase: HYPDE_23973, HYPDE_38948.
3. Hydroxypyruvate => D-Glycerate. Reaction R01388.
4. D-Glycerate => 2-Phospho-D-glycerate. D-Glycerate + ATP <=> 2-Phospho-D-glycerate + ADP (R08572, EC 2.7.1.165). Catalysed by glycerate 2-kinase: HYPDE_36813.
5. 2-Phospho-D-glycerate <=> Phosphoenolpyruvate. Reaction R00658 (HYPDE_30658), as in step 5 of module M00002.
6. Phosphoenolpyruvate => Oxaloacetate. Orthophosphate + Oxaloacetate <=> H2O + Phosphoenolpyruvate + CO2 (R00345, EC 4.1.1.31). Catalysed by phosphoenolpyruvate carboxylase: HYPDE_38928.
7. Oxaloacetate <=> (S)-Malate. Reaction R00342 (HYPDE_39493), as in step 10 of module M00009.
8. (S)-Malate => L-Malyl-CoA. ATP + (S)-Malate + CoA <=> ADP + Orthophosphate + L-Malyl-CoA (R01256, EC 6.2.1.9). Catalysed by malate-CoA ligase subunit alpha: HYPDE_38933; malate-CoA ligase subunit beta: HYPDE_38938.
9. L-Malyl-CoA <=> Glyoxylate. Reaction R00473 (HYPDE_30183, HYPDE_38943), as in step 10 of module M00373.
10. Glyoxylate => Glycine. Reaction R00588 (HYPDE_23973, HYPDE_38948), as in step 2 of module M00346.

## Photorespiration (module M00532, partly present)
1. D-Ribulose 1,5-bisphosphate => 2-Phosphoglycolate + 3-Phospho-D-glycerate. Reaction R03140.
2. 2-Phosphoglycolate => Glycolate. Reaction R01334.
3. Glycolate + Oxygen => Glyoxylate + Hydrogen peroxide. Reaction R00475.
4. Hydrogen peroxide => Oxygen. 2 Hydrogen peroxide <=> Oxygen + 2 H2O (R00009, EC 1.11.1.6). Catalysed by catalase: HYPDE_25168, HYPDE_36663.
5. From the product of step 3: Glyoxylate + L-Glutamate => 2-Oxoglutarate + Glycine. Glycine + 2-Oxoglutarate <=> Glyoxylate + L-Glutamate (R00372, EC 2.6.1.44). Catalysed by alanine-glyoxylate transaminase / serine-glyoxylate transaminase / serine-pyruvate transaminase: HYPDE_23973, HYPDE_38948.
Alternative to step 5: Glyoxylate => Glycine. L-Alanine + Glyoxylate <=> Pyruvate + Glycine (R00369, EC 2.6.1.44). Catalysed by alanine-glyoxylate transaminase / serine-glyoxylate transaminase / serine-pyruvate transaminase: HYPDE_23973, HYPDE_38948.
6. Glycine => L-Serine. Reaction R00945 (glyA), as in step 1 of module M00346.
7. L-Serine + Glyoxylate => Hydroxypyruvate + Glycine. Reaction R00588 (HYPDE_23973, HYPDE_38948), as in step 2 of module M00346.
8. Hydroxypyruvate => D-Glycerate. Reaction R01388 or R01392.
9. D-Glycerate => 3-Phospho-D-glycerate. Reaction R01514.
10. From the product of step 7: Glycine => Ammonia. Reaction R01221 (HYPDE_38283, HYPDE_27988, HYPDE_39463, HYPDE_22978, HYPDE_25263, HYPDE_38273, HYPDE_38278), as in step 4 of module M00621.

## Further reactions
Crotonoyl-CoA <=> (S)-3-Hydroxybutanoyl-CoA. (S)-3-Hydroxybutanoyl-CoA <=> Crotonoyl-CoA + H2O (R03026, EC 4.2.1.17). Catalysed by 3-hydroxyacyl-CoA dehydrogenase / enoyl-CoA hydratase / 3-hydroxybutyryl-CoA epimerase: HYPDE_31648.
(S)-3-Hydroxybutanoyl-CoA <=> Acetoacetyl-CoA. (S)-3-Hydroxybutanoyl-CoA + NAD+ <=> Acetoacetyl-CoA + NADH + H+ (R01975, EC 1.1.1.35). Catalysed by 3-hydroxyacyl-CoA dehydrogenase / enoyl-CoA hydratase / 3-hydroxybutyryl-CoA epimerase: HYPDE_31648.
Pyruvate => Phosphoenolpyruvate. ATP + Pyruvate + Orthophosphate <=> AMP + Phosphoenolpyruvate + Diphosphate (R00206, EC 2.7.9.1). Catalysed by pyruvate, orthophosphate dikinase: HYPDE_28508.
alpha-D-Glucose => alpha-D-Glucose 6-phosphate. Polyphosphate + alpha-D-Glucose <=> Polyphosphate + alpha-D-Glucose 6-phosphate (R02189, EC 2.7.1.63). Catalysed by polyphosphate glucokinase: HYPDE_26178, HYPDE_29663.
CO2 <=> Formylmethanofuran. Formylmethanofuran + 2 Oxidized ferredoxin + H2O <=> Methanofuran + 2 Reduced ferredoxin + CO2 + 2 H+ (R03015, EC 1.2.7.12). Catalysed by formylmethanofuran dehydrogenase subunit A: HYPDE_29923; formylmethanofuran dehydrogenase subunit B: HYPDE_29928; formylmethanofuran dehydrogenase subunit C: HYPDE_29913.
Formylmethanofuran => 5-Formyl-5,6,7,8-tetrahydromethanopterin. Formylmethanofuran + 5,6,7,8-Tetrahydromethanopterin <=> Methanofuran + 5-Formyl-5,6,7,8-tetrahydromethanopterin (R03390, EC 2.3.1.101). Catalysed by formylmethanofuran--tetrahydromethanopterin N-formyltransferase: HYPDE_29918.
5-Formyl-5,6,7,8-tetrahydromethanopterin <=> 5,10-Methenyltetrahydromethanopterin. 5,10-Methenyltetrahydromethanopterin + H2O <=> 5-Formyl-5,6,7,8-tetrahydromethanopterin + H+ (R03464, EC 3.5.4.27). Catalysed by methenyltetrahydromethanopterin cyclohydrolase: HYPDE_31258.
Acetate => Acetyl-CoA. ATP + Acetate + CoA <=> AMP + Diphosphate + Acetyl-CoA (R00235, EC 6.2.1.1). Catalysed by acetyl-CoA synthetase: HYPDE_30163, HYPDE_41358.
Formate + Tetrahydrofolate => 10-Formyltetrahydrofolate. Tetrahydrofolate + Formate + ATP <=> ADP + Orthophosphate + 10-Formyltetrahydrofolate (R00943, EC 6.3.4.3). Catalysed by formate--tetrahydrofolate ligase: HYPDE_25788, HYPDE_38858.
10-Formyltetrahydrofolate => 5,10-Methenyltetrahydrofolate. 5,10-Methenyltetrahydrofolate + H2O <=> 10-Formyltetrahydrofolate + H+ (R01655, EC 3.5.4.9). Catalysed by methylenetetrahydrofolate dehydrogenase (NADP+) / methenyltetrahydrofolate cyclohydrolase: HYPDE_25783, HYPDE_39373.
5,10-Methenyltetrahydrofolate => 5,10-Methylenetetrahydrofolate. 5,10-Methylenetetrahydrofolate + NADP+ <=> 5,10-Methenyltetrahydrofolate + NADPH (R01220, EC 1.5.1.5). Catalysed by methylenetetrahydrofolate dehydrogenase (NADP+) / methenyltetrahydrofolate cyclohydrolase: HYPDE_25783, HYPDE_39373.
5,10-Methylenetetrahydrofolate => 5-Methyltetrahydrofolate. 5-Methyltetrahydrofolate + NAD+ <=> 5,10-Methylenetetrahydrofolate + NADH + H+ (R07168, EC 1.5.1.54). Catalysed by methylenetetrahydrofolate reductase (NADH): HYPDE_30838.
Oxaloacetate => Phosphoenolpyruvate. ATP + Oxaloacetate <=> ADP + Phosphoenolpyruvate + CO2 (R00341, EC 4.1.1.49). Catalysed by phosphoenolpyruvate carboxykinase (ATP): HYPDE_34448.
D-Ribose 5-phosphate <=> 5-Phospho-alpha-D-ribose 1-diphosphate. ATP + D-Ribose 5-phosphate <=> AMP + 5-Phospho-alpha-D-ribose 1-diphosphate (R01049, EC 2.7.6.1). Catalysed by ribose-phosphate pyrophosphokinase: HYPDE_36143.
Pyruvate => Acetyl-CoA. Pyruvate + CoA + NAD+ <=> Acetyl-CoA + CO2 + NADH + H+ (R00209, EC 1.2.1.104). Catalysed by pyruvate dehydrogenase E1 component: aceE (HYPDE_27978); dihydrolipoyl dehydrogenase: HYPDE_27988, HYPDE_39463; pyruvate dehydrogenase E2 component (dihydrolipoyllysine-residue acetyltransferase): HYPDE_27983.
(S)-3-Hydroxybutanoyl-CoA <=> Acetoacetyl-CoA. (S)-3-Hydroxybutanoyl-CoA + NADP+ <=> Acetoacetyl-CoA + NADPH + H+ (R01976, EC 1.1.1.157). Catalysed by 3-hydroxybutyryl-CoA dehydrogenase: HYPDE_40953.
2-Oxoglutarate => Succinyl-CoA. 2-Oxoglutarate + CoA + NAD+ <=> Succinyl-CoA + CO2 + NADH + H+ (R08549, EC 1.2.1.105). Catalysed by 2-oxoglutarate dehydrogenase E1 component: sucA; dihydrolipoyl dehydrogenase: HYPDE_27988, HYPDE_39463; 2-oxoglutarate dehydrogenase E2 component (dihydrolipoamide succinyltransferase): HYPDE_39468.
alpha-D-Glucose 6-phosphate <=> beta-D-Fructose 6-phosphate (R02740, EC 5.3.1.9). Catalysed by glucose-6-phosphate isomerase: HYPDE_36598; transaldolase / glucose-6-phosphate isomerase: HYPDE_26208.
L-Serine => Ammonia + Pyruvate. L-Serine <=> Pyruvate + Ammonia (R00220, EC 4.3.1.19). Catalysed by threonine dehydratase: HYPDE_31128.
Formylmethanofuran => Formate. Formylmethanofuran + H2O <=> Formate + Methanofuran (R08060, EC 1.2.7.12). Catalysed by formylmethanofuran dehydrogenase subunit A: HYPDE_29923; formylmethanofuran dehydrogenase subunit B: HYPDE_29928; formylmethanofuran dehydrogenase subunit C: HYPDE_29913.
Formate => CO2. Formate + NAD+ <=> H+ + CO2 + NADH (R00519, EC 1.17.1.9). Catalysed by formate dehydrogenase major subunit: HYPDE_25508, HYPDE_25513, HYPDE_35923; formate dehydrogenase iron-sulfur subunit: HYPDE_25518; formate dehydrogenase subunit delta: HYPDE_35933; formate dehydrogenase subunit gamma: HYPDE_25523; formate dehydrogenase beta subunit: HYPDE_25183.
5,10-Methylenetetrahydromethanopterin => 5,10-Methenyltetrahydromethanopterin. 5,10-Methylenetetrahydromethanopterin + NADP+ <=> 5,10-Methenyltetrahydromethanopterin + NADPH (R08059, EC 1.5.1.-). Catalysed by methylene-tetrahydromethanopterin dehydrogenase: HYPDE_31248.
Dimethylamine => Methylamine. Dimethylamine + H2O + Electron-transferring flavoprotein <=> Methylamine + Formaldehyde + Reduced electron-transferring flavoprotein (R01588, EC 1.5.8.1). Catalysed by dimethylamine/trimethylamine dehydrogenase: HYPDE_25228, HYPDE_25748, HYPDE_34963.
Trimethylamine => Dimethylamine. Trimethylamine + H2O + Electron-transferring flavoprotein <=> Dimethylamine + Formaldehyde + Reduced electron-transferring flavoprotein (R02511, EC 1.5.8.2). Catalysed by dimethylamine/trimethylamine dehydrogenase: HYPDE_25228, HYPDE_25748, HYPDE_34963.
Formaldehyde => 5,10-Methylenetetrahydromethanopterin. 5,6,7,8-Tetrahydromethanopterin + Formaldehyde <=> 5,10-Methylenetetrahydromethanopterin + H2O (R08058, EC 4.2.1.147). Catalysed by 5,6,7,8-tetrahydromethanopterin hydro-lyase: HYPDE_31273, HYPDE_33638.

## Modules complete in this genome
Serine biosynthesis, glycerate-3P => serine (M00020)
Cysteine biosynthesis, serine => cysteine (M00021)
Citrate cycle, first carbon oxidation, oxaloacetate => 2-oxoglutarate (M00010)
Citrate cycle, second carbon oxidation, 2-oxoglutarate => oxaloacetate (M00011)
Glycolysis, core module involving three-carbon compounds (M00002)
Pentose phosphate pathway (Pentose phosphate cycle) (M00004)
PRPP biosynthesis, ribose-5P => PRPP (M00005)
Pentose phosphate pathway, oxidative phase, glucose-6P => ribulose-5P (M00006)
Pentose phosphate pathway, non-oxidative phase, fructose-6P => ribose-5P (M00007)
Citrate cycle (TCA cycle, Krebs cycle) (M00009)
Propanoyl-CoA metabolism, propanoyl-CoA => succinyl-CoA (M00741)
Glycine cleavage system (M00621)
Phosphate acetyltransferase-acetate kinase pathway, acetyl-CoA => acetate (M00579)
CAM (Crassulacean acid metabolism), dark (M00168)
Pyruvate oxidation, pyruvate => acetyl-CoA (M00307)
